82541.19 (emmamglass/ProbioticsAndWomensHealth): Xylene degradation
Organism: Cupriavidus gilardii
4 reactions and 4 genes.
The model file names no subsystems; reactions are grouped by the subsystem or pathway that their identifiers have in BiGG, VMH, KEGG or MetaCyc, so a group may be only a fragment of its pathway.
Gene identifiers with a prefix, such as mmai:sS8_2508, appear to be sequence matches in KEGG and can belong to other species.

reaction | equation | compartment | EC | gene rule | PMID
4-Methylcatechol:oxygen 2,3-oxidoreductase(decyclizing) | 4-Methylcatechol + O2 -> 2-Hydroxy-5-methyl-cis,cis-muconic semialdehyde + H+ | cytosol | 1.13.11.2 | mmai:sS8_2508 | -
2-Hydroxy-5-methyl-cis,cis-muconic-semialdehyde formylhydrolase | H2O + 2-Hydroxy-5-methyl-cis,cis-muconic semialdehyde -> 2-Hydroxy-cis-hex-2,4-dienoate + Formate + H+ | cytosol | 3.7.1.9 | ica:Intca_1090 | -
3-Methylcatechol:oxygen 2,3-oxidoreductase(decyclizing) | 3-Methylcatechol + O2 -> 2-Hydroxy-6-oxo-hept-2,4-dienoate + H+ | cytosol | 1.13.11.2 | mmai:sS8_2508 | -
2-Hydroxy-5-Methyl-Cis,Cis-Muconate 2-Oxo-5-Methyl-Cis-Muconate Isomerase | 2-Hydroxy-5-methyl-cis,cis-muconate <-> 2-Oxo-5-methyl-cis-muconate | cytosol | 5.3.2.- | cgd:CR3_3493 or cgd:CR3_1983 | -

Genes: mmai:sS8_2508, cgd:CR3_3493, cgd:CR3_1983, ica:Intca_1090